Amino sugar and nucleotide sugar metabolism in Faecalitalea cylindroides (metagenomic species pangenome msp_0698)
Subsystem of Gut microbiome atlas model msp_0698, a genome-scale metabolic model of Faecalitalea cylindroides (metagenomic species pangenome msp_0698). It holds 13 reactions.
The model file names no subsystems; reactions are grouped by the subsystem or pathway that their identifiers have in BiGG, VMH, KEGG or MetaCyc, so a group may be only a fragment of its pathway.

1. Hexosaminidase, EC 3.2.1.52
   H2O + Chitobiose → 2 N-Acetyl-D-glucosamine  (cytosol)

2. N-Acetyl-D-glucosamine-6-phosphate amidohydrolase, EC 3.5.1.25
   H2O + N-Acetyl-D-glucosamine 6-phosphate → Acetate + D-Glucosamine phosphate  (cytosol)

3. D-Glucosamine-6-phosphate ketol-isomerase(deaminating), EC 3.5.99.6
   H2O + D-Glucosamine phosphate ⇌ NH3 + D-fructose-6-phosphate  (cytosol)

4. D-Glucosamine 1-phosphate 1,6-phosphomutase, EC 5.4.2.10, 5.4.2.2
   D-Glucosamine1-phosphate ⇌ D-Glucosamine phosphate  (cytosol)

5. N-Acetyl-D-glucosamine 6-phosphate 2-epimerase, EC 5.1.3.9
   N-Acetyl-D-glucosamine 6-phosphate ⇌ N-Acetylmannosamine 6-phosphate  (cytosol)

6. Acetyl-CoA:D-glucosamine-1-phosphate N-acetyltransferase, EC 2.3.1.157, 2.3.1.4
   Acetyl-CoA + D-Glucosamine1-phosphate → CoA + H+ + N-Acetyl-D-glucosamine1-phosphate  (cytosol)

7. UTP:N-acetyl-alpha-D-glucosamine-1-phosphate uridylyltransferase, EC 2.7.7.23
   UTP + N-Acetyl-D-glucosamine1-phosphate ⇌ PPi + UDP-N-acetylglucosamine  (cytosol)

8. UDP-N-acetyl-D-glucosamine 2-epimerase, EC 5.1.3.14
   UDP-N-acetylglucosamine ⇌ UDP-N-acetyl-D-mannosamine  (cytosol)

9. rxn01953, EC 3.1.4.-, 5.1.3.14
   H2O + UDP-N-acetyl-D-mannosamine → UDP + N-Acetyl-D-mannosamine  (cytosol)

10. Phosphoenolpyruvate:UDP-N-acetyl-D-glucosamine, EC 2.5.1.7
   UDP-N-acetylglucosamine + Phosphoenolpyruvate ⇌ Phosphate + H+ + UDP-N-acetylglucosamine enolpyruvate  (cytosol)

11. UDP-N-acetylmuramate:NADP+ oxidoreductase, EC 1.1.1.158
   NADH + H+ + UDP-N-acetylglucosamine enolpyruvate → NAD + UDP-MurNAc  (cytosol)

12. UDP-N-acetylmuramate:NADP+ oxidoreductase, EC 1.1.1.158
   NADPH + H+ + UDP-N-acetylglucosamine enolpyruvate → NADP + UDP-MurNAc  (cytosol)

13. Protein-N(pai)-phosphohistidine:sugar N(pai)-phosphotransferase, EC 2.7.1.69
   N-Acetylmuramate + Protein N-pros-phosphohistidine ⇌ Protein histidine + MurNAc 6-phosphate  (cytosol)